Pathway: Metabolic pathways - Cutibacterium acnes hdn-1 (part 2 of 6)
KEGG pathway pacn01100
Organism: Cutibacterium acnes hdn-1 (Prokaryotes > Bacteria > Actinomycetota > Cutibacterium)
Projected from a reference pathway through KEGG orthologs, so not all of it need apply to this organism.
Only part of this genome's gene assignments is listed here.

Pyrimidine ribonucleotide biosynthesis, UMP => UDP/UTP,CDP/CTP (module M00052, complete in this genome)
Step 1: UMP <=> UDP. ATP + UMP <=> ADP + UDP (R00158, EC 2.7.4.22). Catalysed by uridylate kinase: TIA1EST1_07620.
Step 2: UDP <=> UTP. ATP + UDP <=> ADP + UTP (R00156, EC 2.7.4.6). Catalysed by nucleoside-diphosphate kinase: TIA1EST1_04105.
Step 3: UTP <=> CTP. ATP + UTP + Ammonia <=> ADP + Orthophosphate + CTP (R00571, EC 6.3.4.2). Catalysed by CTP synthase: TIA1EST1_06930. Alternatively: ATP + UTP + L-Glutamine + H2O <=> ADP + Orthophosphate + CTP + L-Glutamate (R00573, EC 6.3.4.2). Catalysed by CTP synthase: TIA1EST1_06930.
Step 4: CTP <=> CDP. ATP + CDP <=> ADP + CTP (R00570, EC 2.7.4.6). Catalysed by nucleoside-diphosphate kinase: TIA1EST1_04105.

Glucuronate degradation, glucuronate => pyruvate + glyceraldehyde-3P (module M00061, complete in this genome)
Step 1: D-Glucuronate <=> D-Fructuronate (R01482, EC 5.3.1.12). Catalysed by glucuronate isomerase: TIA1EST1_11480.
Step 2: D-Fructuronate <=> D-Mannonate. D-Mannonate + NAD+ <=> D-Fructuronate + NADH + H+ (R02454, EC 1.1.1.57). Catalysed by fructuronate reductase: TIA1EST1_11475.
Step 3: D-Mannonate <=> 2-Dehydro-3-deoxy-D-gluconate. D-Mannonate <=> 2-Dehydro-3-deoxy-D-gluconate + H2O (R05606, EC 4.2.1.8). Catalysed by mannonate dehydratase: TIA1EST1_11470.
Step 4: 2-Dehydro-3-deoxy-D-gluconate <=> 2-Dehydro-3-deoxy-6-phospho-D-gluconate. ATP + 2-Dehydro-3-deoxy-D-gluconate <=> ADP + 2-Dehydro-3-deoxy-6-phospho-D-gluconate (R01541, EC 2.7.1.45). Catalysed by 2-dehydro-3-deoxygluconokinase: TIA1EST1_01855, TIA1EST1_04340.
Step 5: 2-Dehydro-3-deoxy-6-phospho-D-gluconate <=> Pyruvate + D-Glyceraldehyde 3-phosphate. 2-Dehydro-3-deoxy-6-phospho-D-gluconate <=> D-Glyceraldehyde 3-phosphate + Pyruvate (R05605, EC 4.1.2.14). Catalysed by 2-dehydro-3-deoxyphosphogluconate aldolase / (4S)-4-hydroxy-2-oxoglutarate aldolase: TIA1EST1_01860, TIA1EST1_10450.

Coenzyme A biosynthesis, pantothenate => CoA (module M00120, complete in this genome)
Step 1: Pantothenate <=> D-4'-Phosphopantothenate. ATP + Pantothenate <=> ADP + D-4'-Phosphopantothenate (R03018, EC 2.7.1.33). Catalysed by type I pantothenate kinase: TIA1EST1_08865.
Step 2: D-4'-Phosphopantothenate <=> (R)-4'-Phosphopantothenoyl-L-cysteine. CTP + D-4'-Phosphopantothenate + L-Cysteine <=> CMP + Diphosphate + (R)-4'-Phosphopantothenoyl-L-cysteine (R04231, EC 6.3.2.5). Catalysed by phosphopantothenoylcysteine decarboxylase / phosphopantothenate---cysteine ligase: TIA1EST1_05885.
Step 3: (R)-4'-Phosphopantothenoyl-L-cysteine <=> Pantetheine 4'-phosphate. (R)-4'-Phosphopantothenoyl-L-cysteine <=> Pantetheine 4'-phosphate + CO2 (R03269, EC 4.1.1.36). Catalysed by phosphopantothenoylcysteine decarboxylase / phosphopantothenate---cysteine ligase: TIA1EST1_05885.
Step 4: Pantetheine 4'-phosphate <=> Dephospho-CoA. ATP + Pantetheine 4'-phosphate <=> Diphosphate + Dephospho-CoA (R03035, EC 2.7.7.3). Catalysed by pantetheine-phosphate adenylyltransferase: coaD (TIA1EST1_07335).
Step 5: Dephospho-CoA <=> CoA. ATP + Dephospho-CoA <=> ADP + CoA (R00130, EC 2.7.1.24). Catalysed by dephospho-CoA kinase: TIA1EST1_03960.

Biotin biosynthesis, pimeloyl-ACP/CoA => biotin (module M00123, complete in this genome)
Step 1: Pimeloyl-[acyl-carrier protein] <=> 8-Amino-7-oxononanoate. Pimeloyl-[acyl-carrier protein] + L-Alanine <=> 8-Amino-7-oxononanoate + Acyl-carrier protein + CO2 (R10124, EC 2.3.1.47). Catalysed by 8-amino-7-oxononanoate synthase: TIA1EST1_09165.
Step 2: New starting compound: Pimeloyl-CoA <=> 8-Amino-7-oxononanoate. Pimeloyl-CoA + L-Alanine <=> 8-Amino-7-oxononanoate + CoA + CO2 (R03210, EC 2.3.1.47). Catalysed by 8-amino-7-oxononanoate synthase: TIA1EST1_09165.
Step 3: 8-Amino-7-oxononanoate <=> 7,8-Diaminononanoate. S-Adenosyl-L-methionine + 8-Amino-7-oxononanoate <=> S-Adenosyl-4-methylthio-2-oxobutanoate + 7,8-Diaminononanoate (R03231, EC 2.6.1.62). Catalysed by adenosylmethionine---8-amino-7-oxononanoate aminotransferase: TIA1EST1_04755.
Step 4: 7,8-Diaminononanoate <=> Dethiobiotin. ATP + 7,8-Diaminononanoate + CO2 <=> ADP + Orthophosphate + Dethiobiotin (R03182, EC 6.3.3.3). Catalysed by dethiobiotin synthetase: TIA1EST1_04760.
Step 5: Dethiobiotin <=> Biotin. Dethiobiotin + Sulfur donor + 2 S-Adenosyl-L-methionine + 2 e- + 2 H+ <=> Biotin + 2 L-Methionine + 2 5'-Deoxyadenosine (R01078, EC 2.8.1.6). Catalysed by biotin synthase: TIA1EST1_07030.

Adenine ribonucleotide biosynthesis, IMP => ADP,ATP (module M00049, complete in this genome)
Step 1: IMP <=> N6-(1,2-Dicarboxyethyl)-AMP. GTP + IMP + L-Aspartate <=> GDP + Orthophosphate + N6-(1,2-Dicarboxyethyl)-AMP (R01135, EC 6.3.4.4). Catalysed by adenylosuccinate synthase: TIA1EST1_09845.
Step 2: N6-(1,2-Dicarboxyethyl)-AMP <=> AMP. N6-(1,2-Dicarboxyethyl)-AMP <=> Fumarate + AMP (R01083, EC 4.3.2.2). Catalysed by adenylosuccinate lyase: TIA1EST1_09835.
Step 3: AMP <=> ADP. ATP + AMP <=> 2 ADP (R00127, EC 2.7.4.3). Catalysed by adenylate kinase: TIA1EST1_09020.
Step 4: ADP <=> ATP. ATP + NDP <=> ADP + Nucleoside triphosphate (R00331, EC 2.7.4.6). Catalysed by nucleoside-diphosphate kinase: TIA1EST1_04105.

C1-unit interconversion, prokaryotes (module M00140, complete in this genome)
Step 1: Tetrahydrofolate <=> 5,10-Methylenetetrahydrofolate. 5,10-Methylenetetrahydrofolate + Glycine + H2O <=> Tetrahydrofolate + L-Serine (R00945, EC 2.1.2.1). Catalysed by glycine hydroxymethyltransferase: TIA1EST1_01850.
Step 2: 5,10-Methylenetetrahydrofolate <=> 5,10-Methenyltetrahydrofolate. 5,10-Methylenetetrahydrofolate + NADP+ <=> 5,10-Methenyltetrahydrofolate + NADPH (R01220, EC 1.5.1.5). Catalysed by methylenetetrahydrofolate dehydrogenase (NADP+) / methenyltetrahydrofolate cyclohydrolase: TIA1EST1_08605.
Step 3: 5,10-Methenyltetrahydrofolate <=> 10-Formyltetrahydrofolate. 5,10-Methenyltetrahydrofolate + H2O <=> 10-Formyltetrahydrofolate + H+ (R01655, EC 3.5.4.9). Catalysed by methylenetetrahydrofolate dehydrogenase (NADP+) / methenyltetrahydrofolate cyclohydrolase: TIA1EST1_08605.
Step 4: 10-Formyltetrahydrofolate <=> Tetrahydrofolate. Tetrahydrofolate + Formate + ATP <=> ADP + Orthophosphate + 10-Formyltetrahydrofolate (R00943, EC 6.3.4.3). Catalysed by formate--tetrahydrofolate ligase: TIA1EST1_00235.

UDP-Glc biosynthesis, Glc => UDP-Glc (module M00549, complete in this genome)
Step 1: alpha-D-Glucose <=> alpha-D-Glucose 6-phosphate. Reaction R01786 (TIA1EST1_03655), as in step 1 of module M00001. Alternatively: Reaction R02189 (TIA1EST1_10390), as in step 1 of module M00001.
Step 2: alpha-D-Glucose 6-phosphate <=> D-Glucose 1-phosphate. D-Glucose 1-phosphate <=> alpha-D-Glucose 6-phosphate (R00959, EC 5.4.2.2). Catalysed by phosphoglucomutase: TIA1EST1_05445.
Step 3: D-Glucose 1-phosphate <=> UDP-glucose. UTP + D-Glucose 1-phosphate <=> Diphosphate + UDP-glucose (R00289, EC 2.7.7.9). Catalysed by UTP--glucose-1-phosphate uridylyltransferase: TIA1EST1_02440.

Glycine cleavage system (module M00621, complete in this genome)
Step 1: Glycine + Lipoylprotein <=> [Protein]-S8-aminomethyldihydrolipoyllysine + CO2 (R03425, EC 1.4.4.2). Catalysed by glycine cleavage system P protein (glycine dehydrogenase): TIA1EST1_03750.
Step 2: [Protein]-S8-aminomethyldihydrolipoyllysine + Tetrahydrofolate <=> Dihydrolipoylprotein + 5,10-Methylenetetrahydrofolate + Ammonia (R04125, EC 2.1.2.10). Catalysed by glycine cleavage system T protein (aminomethyltransferase): TIA1EST1_03760.
Step 3: Dihydrolipoylprotein <=> Lipoylprotein. Dihydrolipoylprotein + NAD+ <=> Lipoylprotein + NADH + H+ (R03815, EC 1.8.1.4). Catalysed by dihydrolipoyl dehydrogenase: TIA1EST1_06065.
Step 4: From the substrate of step 2: Glycine + Tetrahydrofolate <=> Ammonia + 5,10-Methylenetetrahydrofolate. Glycine + Tetrahydrofolate + NAD+ <=> 5,10-Methylenetetrahydrofolate + Ammonia + CO2 + NADH + H+ (R01221, EC 1.4.1.27). Catalysed by glycine cleavage system P protein (glycine dehydrogenase): TIA1EST1_03750; dihydrolipoyl dehydrogenase: TIA1EST1_06065; glycine cleavage system T protein (aminomethyltransferase): TIA1EST1_03760.

Pyruvate oxidation, pyruvate => acetyl-CoA (module M00307, complete in this genome)
Step 1: Pyruvate + Thiamin diphosphate => 2-(alpha-Hydroxyethyl)thiamine diphosphate. Pyruvate + Thiamin diphosphate <=> 2-(alpha-Hydroxyethyl)thiamine diphosphate + CO2 (R00014, EC 1.2.4.1, 2.2.1.6). Catalysed by pyruvate dehydrogenase E1 component: TIA1EST1_04860; acetolactate synthase I/III small subunit: TIA1EST1_06845.
Step 2: 2-(alpha-Hydroxyethyl)thiamine diphosphate + Enzyme N6-(lipoyl)lysine <=> [Dihydrolipoyllysine-residue acetyltransferase] S-acetyldihydrolipoyllysine + Thiamin diphosphate (R03270, EC 1.2.4.1). Catalysed by pyruvate dehydrogenase E1 component: TIA1EST1_04860.
Step 3: [Dihydrolipoyllysine-residue acetyltransferase] S-acetyldihydrolipoyllysine => Acetyl-CoA + Enzyme N6-(dihydrolipoyl)lysine. Acetyl-CoA + Enzyme N6-(dihydrolipoyl)lysine <=> CoA + [Dihydrolipoyllysine-residue acetyltransferase] S-acetyldihydrolipoyllysine (R02569, EC 2.3.1.12). Catalysed by pyruvate dehydrogenase E2 component (dihydrolipoyllysine-residue acetyltransferase): TIA1EST1_03495.
Alternative to steps 1-3: Pyruvate <=> Acetyl-CoA. Pyruvate + CoA + NAD+ <=> Acetyl-CoA + CO2 + NADH + H+ (R00209, EC 1.2.1.104). Catalysed by pyruvate dehydrogenase E1 component: TIA1EST1_04860; dihydrolipoyl dehydrogenase: TIA1EST1_06065; pyruvate dehydrogenase E2 component (dihydrolipoyllysine-residue acetyltransferase): TIA1EST1_03495. Alternatively: 2 Reduced ferredoxin + Acetyl-CoA + CO2 + 2 H+ <=> 2 Oxidized ferredoxin + Pyruvate + CoA (R01196, EC 1.2.7.1, 1.2.7.11). Catalysed by 2-oxoglutarate/2-oxoacid ferredoxin oxidoreductase subunit alpha: TIA1EST1_09370; 2-oxoglutarate/2-oxoacid ferredoxin oxidoreductase subunit beta: TIA1EST1_09375; pyruvate-ferredoxin/flavodoxin oxidoreductase: TIA1EST1_00820. Alternatively: Pyruvate + CoA + Oxidized flavodoxin <=> Acetyl-CoA + CO2 + Reduced flavodoxin (R10866, EC 1.2.8.1). Catalysed by pyruvate-ferredoxin/flavodoxin oxidoreductase: TIA1EST1_00820.
Step 4: Enzyme N6-(dihydrolipoyl)lysine <=> Enzyme N6-(lipoyl)lysine. Reaction R07618 (TIA1EST1_06065), as in step 6 of module M00009.

Lipoic acid biosynthesis, plants and bacteria, octanoyl-ACP => dihydrolipoyl-E2/H (module M00881, complete in this genome)
Step 1: Octanoyl-[acp] <=> [Lipoyl-carrier protein E2]-N6-octanoyl-L-lysine. Octanoyl-[acp] + Lipoyl-carrier protein E2 <=> [Lipoyl-carrier protein E2]-N6-octanoyl-L-lysine + Acyl-carrier protein (R12427, EC 2.3.1.181). Catalysed by lipoyl(octanoyl) transferase: TIA1EST1_03490.
Step 2: [Lipoyl-carrier protein E2]-N6-octanoyl-L-lysine <=> Enzyme N6-(dihydrolipoyl)lysine. [Lipoyl-carrier protein E2]-N6-octanoyl-L-lysine + [Fe-S] cluster scaffold protein carrying a [4Fe-4S]2+ cluster + 2 S-Adenosyl-L-methionine + 2 Reduced [2Fe-2S] ferredoxin + 8 H+ <=> Enzyme N6-(dihydrolipoyl)lysine + [Fe-S] cluster scaffold protein + 2 Hydrogen sulfide + 4 Fe2+ + 2 L-Methionine + 2 5'-Deoxyadenosine + 2 Oxidized [2Fe-2S] ferredoxin (R12423, EC 2.8.1.8). Catalysed by lipoyl synthase: TIA1EST1_03475.
Step 3: From the substrate of step 1: Octanoyl-[acp] <=> [Glycine cleavage system H]-N6-octanoyl-L-lysine. Octanoyl-[acp] + Glycine cleavage system H <=> [Glycine cleavage system H]-N6-octanoyl-L-lysine + Acyl-carrier protein (R12428, EC 2.3.1.181). Catalysed by lipoyl(octanoyl) transferase: TIA1EST1_03490.
Step 4: [Glycine cleavage system H]-N6-octanoyl-L-lysine <=> Dihydrolipoylprotein. [Glycine cleavage system H]-N6-octanoyl-L-lysine + [Fe-S] cluster scaffold protein carrying a [4Fe-4S]2+ cluster + 2 S-Adenosyl-L-methionine + 2 Reduced [2Fe-2S] ferredoxin + 8 H+ <=> Dihydrolipoylprotein + [Fe-S] cluster scaffold protein + 2 Hydrogen sulfide + 4 Fe2+ + 2 L-Methionine + 2 5'-Deoxyadenosine + 2 Oxidized [2Fe-2S] ferredoxin (R12424, EC 2.8.1.8). Catalysed by lipoyl synthase: TIA1EST1_03475.

Thiamine salvage pathway, HMP/HET => TMP (module M00899, complete in this genome)
Step 1: 5-(2-Hydroxyethyl)-4-methylthiazole <=> 4-Methyl-5-(2-phosphooxyethyl)thiazole. ATP + 5-(2-Hydroxyethyl)-4-methylthiazole <=> ADP + 4-Methyl-5-(2-phosphooxyethyl)thiazole (R04448, EC 2.7.1.50). Catalysed by hydroxyethylthiazole kinase: TIA1EST1_04350.
Step 2: New starting compound: 4-Amino-5-hydroxymethyl-2-methylpyrimidine <=> 4-Amino-2-methyl-5-(phosphooxymethyl)pyrimidine. ATP + 4-Amino-5-hydroxymethyl-2-methylpyrimidine <=> ADP + 4-Amino-2-methyl-5-(phosphooxymethyl)pyrimidine (R03471, EC 2.7.1.49). Catalysed by hydroxymethylpyrimidine/phosphomethylpyrimidine kinase: TIA1EST1_00560.
Step 3: 4-Amino-2-methyl-5-(phosphooxymethyl)pyrimidine <=> 4-Amino-5-hydroxymethyl-2-methylpyrimidine diphosphate. ATP + 4-Amino-2-methyl-5-(phosphooxymethyl)pyrimidine <=> ADP + 4-Amino-5-hydroxymethyl-2-methylpyrimidine diphosphate (R04509, EC 2.7.4.7). Catalysed by hydroxymethylpyrimidine/phosphomethylpyrimidine kinase: TIA1EST1_00560.
Step 4: 4-Amino-5-hydroxymethyl-2-methylpyrimidine diphosphate + 4-Methyl-5-(2-phosphooxyethyl)thiazole <=> Thiamin monophosphate. 4-Amino-5-hydroxymethyl-2-methylpyrimidine diphosphate + 4-Methyl-5-(2-phosphooxyethyl)thiazole <=> Diphosphate + Thiamin monophosphate (R03223, EC 2.5.1.3). Catalysed by thiamine-phosphate pyrophosphorylase: TIA1EST1_00570, TIA1EST1_04355.

Serine biosynthesis, glycerate-3P => serine (module M00020, complete in this genome)
Step 1: 3-Phospho-D-glycerate <=> 3-Phosphonooxypyruvate. 3-Phospho-D-glycerate + NAD+ <=> 3-Phosphonooxypyruvate + NADH + H+ (R01513, EC 1.1.1.95). Catalysed by D-3-phosphoglycerate dehydrogenase / 2-oxoglutarate reductase: TIA1EST1_06295.
Step 2: 3-Phosphonooxypyruvate <=> O-Phospho-L-serine. O-Phospho-L-serine + 2-Oxoglutarate <=> 3-Phosphonooxypyruvate + L-Glutamate (R04173, EC 2.6.1.52). Catalysed by phosphoserine aminotransferase: TIA1EST1_02405.
Step 3: O-Phospho-L-serine <=> L-Serine. O-Phospho-L-serine + H2O <=> L-Serine + Orthophosphate (R00582, EC 3.1.3.3). Catalysed by phosphoserine phosphatase: TIA1EST1_10120.

C10-C20 isoprenoid biosynthesis, bacteria (module M00364, complete in this genome)
Step 1: Dimethylallyl diphosphate + Isopentenyl diphosphate <=> Geranyl diphosphate. Dimethylallyl diphosphate + Isopentenyl diphosphate <=> Diphosphate + Geranyl diphosphate (R01658, EC 2.5.1.1). Catalysed by geranylgeranyl diphosphate synthase, type I: TIA1EST1_03705.
Step 2: Geranyl diphosphate + Isopentenyl diphosphate <=> trans,trans-Farnesyl diphosphate. Geranyl diphosphate + Isopentenyl diphosphate <=> Diphosphate + trans,trans-Farnesyl diphosphate (R02003, EC 2.5.1.10). Catalysed by geranylgeranyl diphosphate synthase, type I: TIA1EST1_03705.
Step 3: trans,trans-Farnesyl diphosphate + Isopentenyl diphosphate <=> Geranylgeranyl diphosphate. trans,trans-Farnesyl diphosphate + Isopentenyl diphosphate <=> Diphosphate + Geranylgeranyl diphosphate (R02061, EC 2.5.1.29). Catalysed by geranylgeranyl diphosphate synthase, type I: TIA1EST1_03705.

Proline biosynthesis, glutamate => proline (module M00015, complete in this genome)
Step 1: L-Glutamate <=> L-Glutamyl 5-phosphate. ATP + L-Glutamate <=> ADP + L-Glutamyl 5-phosphate (R00239, EC 2.7.2.11). Catalysed by glutamate 5-kinase: TIA1EST1_04150.
Step 2: L-Glutamyl 5-phosphate <=> L-Glutamate 5-semialdehyde. L-Glutamate 5-semialdehyde + Orthophosphate + NADP+ <=> L-Glutamyl 5-phosphate + NADPH + H+ (R03313, EC 1.2.1.41). Catalysed by glutamate-5-semialdehyde dehydrogenase: TIA1EST1_04155.
Step 3: L-Glutamate 5-semialdehyde <=> (S)-1-Pyrroline-5-carboxylate. L-Glutamate 5-semialdehyde <=> (S)-1-Pyrroline-5-carboxylate + H2O (R03314). Non-enzymatic.
Step 4: (S)-1-Pyrroline-5-carboxylate <=> L-Proline. L-Proline + NADP+ <=> (S)-1-Pyrroline-5-carboxylate + NADPH + H+ (R01251, EC 1.5.1.2). Catalysed by pyrroline-5-carboxylate reductase: TIA1EST1_01600.

Arginine biosynthesis, ornithine => arginine (module M00844, complete in this genome)
Step 1: Carbamoyl phosphate + L-Ornithine <=> L-Citrulline. Carbamoyl phosphate + L-Ornithine <=> Orthophosphate + L-Citrulline (R01398, EC 2.1.3.3). Catalysed by ornithine carbamoyltransferase: TIA1EST1_02970.
Step 2: L-Citrulline + L-Aspartate <=> N-(L-Arginino)succinate. ATP + L-Citrulline + L-Aspartate <=> AMP + Diphosphate + N-(L-Arginino)succinate (R01954, EC 6.3.4.5). Catalysed by argininosuccinate synthase: TIA1EST1_10825.
Step 3: N-(L-Arginino)succinate <=> L-Arginine + Fumarate. N-(L-Arginino)succinate <=> Fumarate + L-Arginine (R01086, EC 4.3.2.1). Catalysed by argininosuccinate lyase: TIA1EST1_06700.

GDP-Man biosynthesis, Fru-6P => GDP-Man (module M01000, complete in this genome)
Step 1: D-Fructose 6-phosphate <=> D-Mannose 6-phosphate. D-Mannose 6-phosphate <=> D-Fructose 6-phosphate (R00772, EC 5.3.1.8). Catalysed by mannose-6-phosphate isomerase: TIA1EST1_00040, TIA1EST1_02235.
Step 2: D-Mannose 6-phosphate <=> D-Mannose 1-phosphate (R01818, EC 5.4.2.8). Catalysed by phosphomannomutase: TIA1EST1_08505.
Step 3: D-Mannose 1-phosphate <=> GDP-mannose. GTP + D-Mannose 1-phosphate <=> Diphosphate + GDP-mannose (R00885, EC 2.7.7.13). Catalysed by mannose-1-phosphate guanylyltransferase: TIA1EST1_08370.

Glycogen degradation, glycogen => glucose-6P (module M00855, complete in this genome)
Step 1: Starch <=> D-Glucose 1-phosphate. Starch + Orthophosphate <=> Amylose + D-Glucose 1-phosphate (R02111, EC 2.4.1.1). Catalysed by glycogen phosphorylase: TIA1EST1_00400; 4-alpha-glucanotransferase: TIA1EST1_08300; glycogen debranching enzyme: TIA1EST1_05495.
Step 2: D-Glucose 1-phosphate <=> D-Glucose 6-phosphate (R08639, EC 5.4.2.2). Catalysed by phosphoglucomutase: TIA1EST1_05445.

Proline degradation, proline => glutamate (module M00970, complete in this genome)
Step 1: L-Proline <=> (S)-1-Pyrroline-5-carboxylate. L-Proline + Quinone <=> (S)-1-Pyrroline-5-carboxylate + Hydroquinone (R01253, EC 1.5.5.2). Catalysed by proline dehydrogenase: TIA1EST1_01585; RHH-type transcriptional regulator, proline utilization regulon repressor / proline dehydrogenase / delta 1-pyrroline-5-carboxylate dehydrogenase: TIA1EST1_03130.
Step 2: (S)-1-Pyrroline-5-carboxylate <=> L-Glutamate 5-semialdehyde. L-Glutamate 5-semialdehyde <=> (S)-1-Pyrroline-5-carboxylate + H2O (R03314). Non-enzymatic.
Step 3: L-Glutamate 5-semialdehyde <=> L-Glutamate. L-Glutamate 5-semialdehyde + NADP+ + H2O <=> L-Glutamate + NADPH + H+ (R13148, EC 1.2.1.88). Catalysed by RHH-type transcriptional regulator, proline utilization regulon repressor / proline dehydrogenase / delta 1-pyrroline-5-carboxylate dehydrogenase: TIA1EST1_03130.

Tetrahydrofolate biosynthesis, GTP => THF (module M00126, partly present)
Step 1: GTP <=> Formamidopyrimidine nucleoside triphosphate. GTP + H2O <=> Formamidopyrimidine nucleoside triphosphate (R00428, EC 3.5.4.16). Catalysed by GTP cyclohydrolase IA: TIA1EST1_01335.
Step 2: Formamidopyrimidine nucleoside triphosphate <=> 2,5-Diaminopyrimidine nucleoside triphosphate. Formamidopyrimidine nucleoside triphosphate + H2O <=> 2,5-Diaminopyrimidine nucleoside triphosphate + Formate (R05046, EC 3.5.4.16). Catalysed by GTP cyclohydrolase IA: TIA1EST1_01335.
Step 3: 2,5-Diaminopyrimidine nucleoside triphosphate <=> 2,5-Diamino-6-(5'-triphosphoryl-3',4'-trihydroxy-2'-oxopentyl)-amino-4-oxopyrimidine (R05048, EC 3.5.4.16). Catalysed by GTP cyclohydrolase IA: TIA1EST1_01335.
Step 4: 2,5-Diamino-6-(5'-triphosphoryl-3',4'-trihydroxy-2'-oxopentyl)-amino-4-oxopyrimidine <=> 7,8-Dihydroneopterin 3'-triphosphate. 7,8-Dihydroneopterin 3'-triphosphate + H2O <=> 2,5-Diamino-6-(5'-triphosphoryl-3',4'-trihydroxy-2'-oxopentyl)-amino-4-oxopyrimidine (R04639, EC 3.5.4.16). Catalysed by GTP cyclohydrolase IA: TIA1EST1_01335.
Step 5: 7,8-Dihydroneopterin 3'-triphosphate <=> Dihydroneopterin phosphate. Reaction R04638.
Step 6: Dihydroneopterin phosphate <=> 7,8-Dihydroneopterin. Reaction R04621.
Step 7: 7,8-Dihydroneopterin <=> 6-(Hydroxymethyl)-7,8-dihydropterin. 7,8-Dihydroneopterin <=> Glycolaldehyde + 6-(Hydroxymethyl)-7,8-dihydropterin (R03504, EC 4.1.2.25). Catalysed by 7,8-dihydroneopterin aldolase/epimerase/oxygenase: TIA1EST1_01380.
Step 8: 6-(Hydroxymethyl)-7,8-dihydropterin <=> 6-Hydroxymethyl-7,8-dihydropterin diphosphate. ATP + 6-(Hydroxymethyl)-7,8-dihydropterin <=> AMP + 6-Hydroxymethyl-7,8-dihydropterin diphosphate (R03503, EC 2.7.6.3). Catalysed by 2-amino-4-hydroxy-6-hydroxymethyldihydropteridine diphosphokinase: TIA1EST1_01385.
Step 9: From the product of step 7: 6-(Hydroxymethyl)-7,8-dihydropterin <=> Dihydropteroate. 6-(Hydroxymethyl)-7,8-dihydropterin + 4-Aminobenzoate <=> Dihydropteroate + H2O (R03066, EC 2.5.1.15). Catalysed by dihydropteroate synthase: TIA1EST1_01375.
Step 10: From the product of step 8: 6-Hydroxymethyl-7,8-dihydropterin diphosphate <=> Dihydropteroate. 6-Hydroxymethyl-7,8-dihydropterin diphosphate + 4-Aminobenzoate <=> Diphosphate + Dihydropteroate (R03067, EC 2.5.1.15). Catalysed by dihydropteroate synthase: TIA1EST1_01375.
Step 11: Dihydropteroate <=> Dihydrofolate. ATP + Dihydropteroate + L-Glutamate <=> ADP + Orthophosphate + Dihydrofolate (R02237, EC 6.3.2.12, 6.3.2.17). Catalysed by dihydrofolate synthase / folylpolyglutamate synthase: TIA1EST1_04095.
Step 12: Dihydrofolate <=> Tetrahydrofolate. Tetrahydrofolate + NAD+ <=> Dihydrofolate + NADH + H+ (R00936, EC 1.5.1.3). Catalysed by dihydrofolate reductase: TIA1EST1_08240. Alternatively: Tetrahydrofolate + NADP+ <=> Dihydrofolate + NADPH + H+ (R00939, EC 1.5.1.3). Catalysed by dihydrofolate reductase: TIA1EST1_08240.

Cobalamin biosynthesis, anaerobic, uroporphyrinogen III => sirohydrochlorin => cobyrinate a,c-diamide (module M00924, partly present)
Step 1: Uroporphyrinogen III <=> Precorrin 2. 2 S-Adenosyl-L-methionine + Uroporphyrinogen III <=> 2 S-Adenosyl-L-homocysteine + Precorrin 2 (R03194, EC 2.1.1.107). Catalysed by uroporphyrin-III C-methyltransferase: TIA1EST1_02165; uroporphyrinogen III methyltransferase / synthase: TIA1EST1_01615.
Step 2: Precorrin 2 <=> Sirohydrochlorin. Reaction R03947.
Step 3: Sirohydrochlorin <=> Cobalt-sirohydrochlorin. Sirohydrochlorin + Cobalt ion <=> Cobalt-sirohydrochlorin + 2 H+ (R05807, EC 4.99.1.3). Catalysed by sirohydrochlorin cobaltochelatase: TIA1EST1_02085.
Step 4: Cobalt-sirohydrochlorin <=> Cobalt-factor III. Cobalt-sirohydrochlorin + S-Adenosyl-L-methionine <=> Cobalt-factor III + S-Adenosyl-L-homocysteine (R05808, EC 2.1.1.151). Catalysed by precorrin-2/cobalt-factor-2 C20-methyltransferase: TIA1EST1_02070.
Step 5: Cobalt-factor III <=> Cobalt-precorrin 4. S-Adenosyl-L-methionine + Cobalt-factor III + Reduced acceptor <=> S-Adenosyl-L-homocysteine + Cobalt-precorrin 4 + Acceptor (R11580, EC 2.1.1.272). Catalysed by cobalt-precorrin 5A hydrolase / cobalt-factor III methyltransferase / precorrin-3B C17-methyltransferase: TIA1EST1_02080.
Step 6: Cobalt-precorrin 4 <=> Cobalt-precorrin 5A. Cobalt-precorrin 4 + S-Adenosyl-L-methionine <=> Cobalt-precorrin 5A + S-Adenosyl-L-homocysteine (R05810, EC 2.1.1.271). Catalysed by precorrin-4/cobalt-precorrin-4 C11-methyltransferase: TIA1EST1_02075.
Step 7: Cobalt-precorrin 5A <=> Cobalt-precorrin 5B. Cobalt-precorrin 5A + H2O <=> Cobalt-precorrin 5B + Acetaldehyde (R07772, EC 3.7.1.12). Catalysed by cobalt-precorrin 5A hydrolase / cobalt-factor III methyltransferase / precorrin-3B C17-methyltransferase: TIA1EST1_02080.
Step 8: Cobalt-precorrin 5B <=> Cobalt-precorrin 6. Reaction R07773.
Step 9: Cobalt-precorrin 6 <=> Cobalt-dihydro-precorrin 6. Cobalt-precorrin 6 + NADH + H+ <=> Cobalt-dihydro-precorrin 6 + NAD+ (R05812, EC 1.3.1.106). Catalysed by precorrin-6A/cobalt-precorrin-6A reductase: TIA1EST1_02170.
Step 10: Cobalt-dihydro-precorrin 6 <=> Cobalt-precorrin 7. Cobalt-dihydro-precorrin 6 + S-Adenosyl-L-methionine <=> Cobalt-precorrin 7 + S-Adenosyl-L-homocysteine + CO2 (R07774, EC 2.1.1.196). Catalysed by precorrin-6B C5,15-methyltransferase / cobalt-precorrin-6B C5,C15-methyltransferase: TIA1EST1_02150.
Step 11: Cobalt-precorrin 7 <=> Cobalt-precorrin 8. Cobalt-precorrin 7 + S-Adenosyl-L-methionine <=> Cobalt-precorrin 8 + S-Adenosyl-L-homocysteine (R07775, EC 2.1.1.289). Catalysed by precorrin-6B C5,15-methyltransferase / cobalt-precorrin-6B C5,C15-methyltransferase: TIA1EST1_02150.
Step 12: Cobalt-precorrin 8 <=> Cobyrinate (R05814, EC 5.4.99.60). Catalysed by precorrin-8X/cobalt-precorrin-8 methylmutase: cobH (TIA1EST1_02120).
Step 13: Cobyrinate <=> Cob(II)yrinate a,c diamide. Cobyrinate + 2 L-Glutamine + 2 ATP + 2 H2O <=> Cob(II)yrinate a,c diamide + 2 L-Glutamate + 2 ADP + 2 Orthophosphate (R05815, EC 6.3.5.11). Catalysed by cobyrinic acid a,c-diamide synthase: TIA1EST1_02160.

Cobalamin biosynthesis, aerobic, uroporphyrinogen III => precorrin 2 => cobyrinate a,c-diamide (module M00925, partly present)
Step 1: Uroporphyrinogen III <=> Precorrin 2. Reaction R03194 (TIA1EST1_02165, TIA1EST1_01615), as in step 1 of module M00924.
Step 2: Precorrin 2 <=> Precorrin 3A. S-Adenosyl-L-methionine + Precorrin 2 <=> S-Adenosyl-L-homocysteine + Precorrin 3A + H+ (R03948, EC 2.1.1.130). Catalysed by precorrin-2/cobalt-factor-2 C20-methyltransferase: TIA1EST1_02070.
Step 3: Precorrin 3A <=> Precorrin 3B. Reaction R05217.
Step 4: Precorrin 3B <=> Precorrin 4. S-Adenosyl-L-methionine + Precorrin 3B <=> S-Adenosyl-L-homocysteine + Precorrin 4 (R05180, EC 2.1.1.131). Catalysed by cobalt-precorrin 5A hydrolase / cobalt-factor III methyltransferase / precorrin-3B C17-methyltransferase: TIA1EST1_02080.
Step 5: Precorrin 4 <=> Precorrin 5. S-Adenosyl-L-methionine + Precorrin 4 <=> S-Adenosyl-L-homocysteine + Precorrin 5 (R05181, EC 2.1.1.133). Catalysed by precorrin-4/cobalt-precorrin-4 C11-methyltransferase: TIA1EST1_02075.
Step 6: Precorrin 5 <=> Precorrin 6X. Precorrin 6X + Acetate + S-Adenosyl-L-homocysteine <=> Precorrin 5 + S-Adenosyl-L-methionine + H2O (R05219, EC 2.1.1.152). Catalysed by precorrin-6A synthase: TIA1EST1_09455.
Step 7: Precorrin 6X <=> Precorrin 6Y. Precorrin 6Y + NADP+ <=> Precorrin 6X + NADPH + H+ (R05150, EC 1.3.1.54). Catalysed by precorrin-6A/cobalt-precorrin-6A reductase: TIA1EST1_02170.
Step 8: Precorrin 6Y <=> Precorrin 8X. 2 S-Adenosyl-L-methionine + Precorrin 6Y <=> 2 S-Adenosyl-L-homocysteine + Precorrin 8X + CO2 (R05149, EC 2.1.1.132). Catalysed by precorrin-6B C5,15-methyltransferase / cobalt-precorrin-6B C5,C15-methyltransferase: TIA1EST1_02150.
Step 9: Precorrin 8X <=> Hydrogenobyrinate (R05177, EC 5.4.99.61). Catalysed by precorrin-8X/cobalt-precorrin-8 methylmutase: cobH.
Step 10: Hydrogenobyrinate <=> Hydrogenobyrinate a,c diamide. Hydrogenobyrinate + 2 L-Glutamine + 2 ATP + 2 H2O <=> Hydrogenobyrinate a,c diamide + 2 Orthophosphate + 2 L-Glutamate + 2 ADP (R05224, EC 6.3.5.9). Catalysed by cobyrinic acid a,c-diamide synthase: TIA1EST1_02160.
Step 11: Hydrogenobyrinate a,c diamide <=> Cob(II)yrinate a,c diamide. Hydrogenobyrinate a,c diamide + Cobalt ion + ATP + H2O <=> Cob(II)yrinate a,c diamide + Orthophosphate + ADP + H+ (R05227, EC 6.6.1.2). Catalysed by cobaltochelatase CobN: TIA1EST1_00520, TIA1EST1_03980.

Valine/isoleucine biosynthesis, pyruvate => valine / 2-oxobutanoate => isoleucine (module M00019, partly present)
Step 1: Pyruvate <=> (S)-2-Acetolactate. (S)-2-Acetolactate + CO2 <=> 2 Pyruvate (R00226, EC 2.2.1.6). Catalysed by acetolactate synthase I/III small subunit: TIA1EST1_06845.
Step 2: (S)-2-Acetolactate <=> 3-Hydroxy-3-methyl-2-oxobutanoic acid (R05071, EC 1.1.1.86). Catalysed by ketol-acid reductoisomerase: TIA1EST1_06840.
Step 3: 3-Hydroxy-3-methyl-2-oxobutanoic acid => (R)-2,3-Dihydroxy-3-methylbutanoate. (R)-2,3-Dihydroxy-3-methylbutanoate + NADP+ <=> 3-Hydroxy-3-methyl-2-oxobutanoic acid + NADPH + H+ (R04440, EC 1.1.1.86). Catalysed by ketol-acid reductoisomerase: TIA1EST1_06840.
Alternative to steps 2-3: (S)-2-Acetolactate => (R)-2,3-Dihydroxy-3-methylbutanoate. (R)-2,3-Dihydroxy-3-methylbutanoate + NADP+ <=> (S)-2-Acetolactate + NADPH + H+ (R04439, EC 1.1.1.86). Catalysed by ketol-acid reductoisomerase: TIA1EST1_06840.
Step 4: (R)-2,3-Dihydroxy-3-methylbutanoate <=> 3-Methyl-2-oxobutanoic acid. Reaction R04441.
Step 5: 3-Methyl-2-oxobutanoic acid <=> L-Valine. L-Valine + 2-Oxoglutarate <=> 3-Methyl-2-oxobutanoic acid + L-Glutamate (R01214, EC 2.6.1.42). Catalysed by branched-chain amino acid aminotransferase: TIA1EST1_06825.
Step 6: New starting compound: 2-Oxobutanoate <=> (S)-2-Aceto-2-hydroxybutanoate. Pyruvate + 2-Oxobutanoate <=> (S)-2-Aceto-2-hydroxybutanoate + CO2 (R08648, EC 2.2.1.6). Catalysed by acetolactate synthase I/III small subunit: TIA1EST1_06845.
Step 7: (S)-2-Aceto-2-hydroxybutanoate <=> (R)-3-Hydroxy-3-methyl-2-oxopentanoate (R05069, EC 1.1.1.86). Catalysed by ketol-acid reductoisomerase: TIA1EST1_06840.
Step 8: (R)-3-Hydroxy-3-methyl-2-oxopentanoate => (R)-2,3-Dihydroxy-3-methylpentanoate. (R)-2,3-Dihydroxy-3-methylpentanoate + NADP+ <=> (R)-3-Hydroxy-3-methyl-2-oxopentanoate + NADPH + H+ (R05068, EC 1.1.1.86). Catalysed by ketol-acid reductoisomerase: TIA1EST1_06840.
Step 9: (R)-2,3-Dihydroxy-3-methylpentanoate <=> (S)-3-Methyl-2-oxopentanoic acid. Reaction R05070.
Step 10: (S)-3-Methyl-2-oxopentanoic acid <=> L-Isoleucine. L-Isoleucine + 2-Oxoglutarate <=> (S)-3-Methyl-2-oxopentanoic acid + L-Glutamate (R02199, EC 2.6.1.42). Catalysed by branched-chain amino acid aminotransferase: TIA1EST1_06825.
